AGORA2 Salmonella enterica subsp enterica serovar Newport str CVM 35202: Vitamin B12 metabolism
Organism: Salmonella enterica subsp enterica serovar Newport str CVM 35202
36 reactions and 30 genes.

1. Cobinamide adenyltransferase (CBIAT), EC 2.5.1.17
   ATP + Cobinamide + H+ <-> Adenosyl cobinamide + triphosphate(5-)  (cytosol)
   Genes: SEEN202_RS32295

2. Adenosyl cobinamide kinase (ADOCBIK), EC 2.7.1.156
   Adenosyl cobinamide + ATP -> Adenosyl cobinamide phosphate + ADP + H+  (cytosol)
   Genes: SEEN202_RS40575 or (WP_000951817.1 or SEEN202_RS28215)

3. Adenosyl cobinamide phosphate guanyltransferase (ACBIPGT), EC 2.7.1.156
   Adenosyl cobinamide phosphate + GTP + H+ -> Adenosine-GDP-cobinamide + Diphosphate  (cytosol)
   Genes: 796734.3.3181_35.peg

4. Adenosylcobalamin 5-phosphate synthase (ADOCBLS), EC 3.1.3.73
   Adenosine-GDP-cobinamide + N1-(alpha-D-ribosyl)-5,6-dimethylbenzimidazole -> Adenosylcobalamin + GMP + H+  (cytosol)
   Genes: 796734.3.3182_37.peg

5. Adenosyl cobinamide kinase (GTP) (ADOCBIK2), EC 2.7.1.156
   Adenosyl cobinamide + GTP -> Adenosyl cobinamide phosphate + GDP + H+  (cytosol)
   Genes: SEEN202_RS40575 or (SEEN202_RS28215 or WP_000951817.1)

6. NADH cobIIalamin oxidoreductase (CBL2D), EC 1.16.1.4
   2 Cob(I)alamin + H+ + NAD+ <-> 2 Cob(II)alamin + NADH  (cytosol)
   Genes: SEEN202_RS40400

7. precorrin-3B C17-methyltransferase (CPC3MT), EC 2.1.1.131
   S-Adenosyl-L-methionine + cobalt-precorrin 3 -> S-Adenosyl-L-homocysteine + cobalt-precorrin 4  (cytosol)
   Genes: 796734.3.3171_9.peg or 796734.3.3172_9_24.peg

8. S adenosyl L methionine precorrin 1 C methyltransferase (P1CM)
   S-Adenosyl-L-methionine + Precorrin 1 <-> S-Adenosyl-L-homocysteine + dihydrosirohydrochlorin  (cytosol)
   Genes: SEEN202_RS34130

9. S adenosyl L methionine uroporphyrinogen III C methyltransferase (UPP3MT3)
   S-Adenosyl-L-methionine + Uroporphyrinogen III <-> S-Adenosyl-L-homocysteine + H+ + Precorrin 1  (cytosol)
   Genes: SEEN202_RS34130

10. precorrin-2 C20-methyltransferase (PC20M), EC 2.1.1.130
   S-Adenosyl-L-methionine + dihydrosirohydrochlorin -> S-Adenosyl-L-homocysteine + H+ + Precorrin 3 A  (cytosol)
   Genes: 796734.3.3175.peg

11. sirohydrochlorin dehydrogenase (NAD) (SHCHD2), EC 1.3.1.76, 2.1.1.107
   dihydrosirohydrochlorin + NAD+ -> H+ + NADH + sirohydrochlorin  (cytosol)
   Genes: 796734.3.1805_1_2.peg or 796734.3.1805_1_2.peg

12. sirohydrochlorin cobaltochelatase, irreversible (SHCHCC2), EC 4.99.1.3
   Co2+ + sirohydrochlorin -> cobalt-precorrin 2 + H+  (cytosol)
   Genes: 796734.3.3174_3.peg

13. sirohydrochlorin ferrochelatase (SHCHF), EC 2.1.1.107, 1.3.1.76, 4.99.1.4
   Fe2+ + sirohydrochlorin -> 3 H+ + Siroheme  (cytosol)
   Genes: SEEN202_RS34130 or SEEN202_RS40540

14. precorrin-4 C11-methyltransferase (CPC4MT), EC 2.1.1.133
   S-Adenosyl-L-methionine + cobalt-precorrin 4 -> S-Adenosyl-L-homocysteine + cobalt-precorrin 5 + H+  (cytosol)

15. precorrin-5 C1-methyltransferase (CPC5MT), EC 2.1.1.-
   S-Adenosyl-L-methionine + cobalt-precorrin 5 + H2O -> Acetaldehyde + S-Adenosyl-L-homocysteine + cobalt-precorrin 6 + H+  (cytosol)

16. precorrin-6A reductase (CPC6R), EC 1.3.1.54
   cobalt-precorrin 6 + H+ + NADPH -> cobalt-dihydro-precorrin 6 + NADP+  (cytosol)
   Genes: 796734.3.3173_15.peg

17. precorrin-6Y C5,15-methyltransferase (decarboxylating) (CPC6MT), EC 2.1.1.132
   2 S-Adenosyl-L-methionine + cobalt-dihydro-precorrin 6 -> 2 S-Adenosyl-L-homocysteine + CO2 + cobalt-precorrin 8 + H+  (cytosol)
   Genes: 796734.3.3168_21.peg

18. precorrin-8X methylmutase (CPC8MM), EC 5.4.1.2
   cobalt-precorrin 8 <-> Cobyrinate  (cytosol)
   Genes: 796734.3.3166_24.peg or 796734.3.3172_9_24.peg

19. Cob(II)yrinate a,c-diamide synthase (glutamine-hydrolysing) (CYRDAS), EC 6.3.1.-
   2 ATP + Cobyrinate + 2 L-glutamine + H2O -> 2 ADP + Cob(II)yrinate a,c diamide + 2 L-glutamate + H+ + Diphosphate  (cytosol)
   Genes: 796734.3.3164_27.peg

20. cob(II)yrinic acid a,c-diamide reductase (CYRDAR), EC 1.16.8.1
   2 Cob(II)yrinate a,c diamide + NADH -> 2 Cob(I)yrinate a,c diamide + H+ + NAD+  (cytosol)

21. cob(I)yrinic acid a,c-diamide adenosyltransferase (CYRDAAT), EC 2.5.1.17
   ATP + Cob(I)yrinate a,c diamide + H+ -> Adenosyl cobyrinate diamide + triphosphate(5-)  (cytosol)
   Genes: 796734.3.1427_31.peg or 796734.3.3149_31.peg

22. adenosylcobyric acid synthase (glutamine-hydrolysing) (ADCYRS), EC 6.3.5.10
   Adenosyl cobyrinate diamide + 4 ATP + 4 L-glutamine + 4 H2O -> adenosyl-cobyric acid + 4 ADP + 4 L-glutamate + 4 H+ + 4 phosphate  (cytosol)
   Genes: 796734.3.3180.peg

23. adenosylcobinamide-phosphate synthase (ADCPS1), EC 6.3.1.10
   adenosyl-cobyric acid + 1-Aminopropan-2-ol + ATP -> Adenosyl cobinamide + ADP + H+ + phosphate  (cytosol)
   Genes: 796734.3.2137.peg

24. adenosylcobinamide-phosphate synthase (ADCPS2), EC 6.3.1.10
   adenosyl-cobyric acid + D-1-Aminopropan-2-ol O-phosphate + ATP -> Adenosyl cobinamide phosphate + ADP + H+ + phosphate  (cytosol)
   Genes: 796734.3.3165_33.peg

25. Precorrin-5 C1-methyltransferase, step 2 (CPC5MT2)
   S-Adenosyl-L-methionine + Cobalt-precorrin-5b -> S-Adenosyl-L-homocysteine + cobalt-precorrin 6  (cytosol)
   Genes: 796734.3.3167_13.peg

26. Oxygen Independent coproporphyrinogen-III oxidase (CPPPGO2), EC 1.3.99.22
   2 S-Adenosyl-L-methionine + Coproporphyrinogen III -> 2 CO2 + 2 5-Deoxyadenosine + 2 L-methionine + Protoporphyrinogen IX  (cytosol)
   Genes: SEEN202_RS25660

27. protoporphyrinogen oxidase (anaerobic) (PPPGO3), EC 1.3.3.4
   3 Fumarate + Protoporphyrinogen IX -> Protoporphyrin + 3 Succinate  (cytosol)
   Genes: SEEN202_RS30570

28. L threonine kinase (LTHRK), EC 2.7.1.177
   ATP + L-threonine -> ADP + H+ + L-Threonine O-3-phosphate  (cytosol)

29. threonine-phosphate decarboxylase (THRPD), EC 4.1.1.81
   H+ + L-Threonine O-3-phosphate -> D-1-Aminopropan-2-ol O-phosphate + CO2  (cytosol)
   Genes: 796734.3.4683.peg

30. precorrin-3B C17-methyltransferase (PC17M), EC 2.1.1.131
   S-Adenosyl-L-methionine + Precorrin 3B -> S-Adenosyl-L-homocysteine + 3 H+ + Precorrin 4  (cytosol)
   Genes: 796734.3.3171_9.peg or 796734.3.3172_9_24.peg

31. precorrin-4 C11-methyltransferase (PC11M), EC 2.1.1.133
   S-Adenosyl-L-methionine + Precorrin 4 -> S-Adenosyl-L-homocysteine + H+ + Precorrin 5  (cytosol)
   Genes: 796734.3.3170.peg

32. precorrin-6A reductase (PC6AR), EC 1.3.1.54
   H+ + NADPH + Precorrin 6A -> NADP+ + Precorrin 6B  (cytosol)
   Genes: 796734.3.3173_15.peg

33. precorrin-6Y C5,15-methyltransferase (decarboxylating) (PC6YM), EC 2.1.1.132
   2 S-Adenosyl-L-methionine + Precorrin 6B -> 2 S-Adenosyl-L-homocysteine + CO2 + 2 H+ + Precorrin 8  (cytosol)
   Genes: 796734.3.3169_17.peg

34. precorrin-8X methylmutase (PC8XM), EC 5.4.1.2
   H+ + Precorrin 8 -> Hydrogenobyrinate  (cytosol)
   Genes: 796734.3.3166_24.peg or 796734.3.3172_9_24.peg

35. Hydrogenobyrinate  <=> Hydrogenobyrinate a,c diamide (R05224), EC 6.3.5.9, 6.3.5.11
   2 ATP + 2 L-glutamine + H2O + Hydrogenobyrinate -> 2 ADP + 2 L-glutamate + H+ + Hydrogenobyrinate a,c diamide + Diphosphate  (cytosol)
   Genes: 796734.3.3164_27.peg

36. alpha-ribazole 5-phosphate phosphatase (RZ5PP), EC 3.1.3.-
   N1-(5-Phospho-alpha-D-ribosyl)-5,6-dimethylbenzimidazole + H2O -> phosphate + N1-(alpha-D-ribosyl)-5,6-dimethylbenzimidazole  (cytosol)
   Genes: SEEN202_RS47600